One subsystem of AGORA2 Klebsiella pneumoniae UHKPC23, a genome-scale metabolic model of Klebsiella pneumoniae UHKPC23, version 2.01: 30 reactions and 31 genes.
Reactions are grouped by the subsystem they have in other AGORA2 strains.

reaction | equation | compartment | EC | gene rule | PMID
3-deoxy-D-manno-octulosonic-acid 8-phosphate synthease, reversible | D-Arabinose 5-phosphate + H2O + Phosphoenolpyruvate <=> 3-Deoxy-D-manno-octulosonate 8-phosphate + phosphate | cytoplasm | 2.5.1.55 | HK30_RS10280 | -
3-deoxy-manno-octulosonate-8-phosphatase | H2O + 3-Deoxy-D-manno-octulosonate 8-phosphate => 3-Deoxy-D-manno-2-octulosonate + phosphate | cytoplasm | 3.1.3.45 | HK30_RS20930 or WP_002918405.1 | -
3-deoxy-manno-octulosonate cytidylyltransferase | CTP + 3-Deoxy-D-manno-2-octulosonate => CMP-3-deoxy-D-manno-octulosonate + Diphosphate | cytoplasm | 2.7.7.38 | WP_002898180.1 or HK30_RS00120 or HK30_RS21960 or WP_002889318.1 | -
3-deoxy-D-manno-octulosonic acid transferase | CMP-3-deoxy-D-manno-octulosonate + KDO-lipid IV(A) <=> CMP + H+ + KDO(2)-lipid IV(A) | cytoplasm | 2.4.99.13 | - | -
Endotoxin Synthesis (lauroyl transferase) | Dodecanoyl-ACP (n-C12:0ACP) + KDO(2)-lipid IV(A) => acyl carrier protein + KDO(2)-lipid IV(A) with laurate | cytoplasm | 2.3.1.- | WP_002892400.1 or WP_004150825.1 or HK30_RS01555 or HK30_RS02035 or HK30_RS21355 or HK30_RS13235 | -
Endotoxin Synthesis (myristoyl transferase) | KDO(2)-lipid IV(A) with laurate + Myristoyl-ACP (n-C14:0ACP) => acyl carrier protein + KDO(2)-lipid (A) | cytoplasm | 2.3.1.- | WP_002911442.1 | -
heptosyltransferase I (LPS core synthesis) | ADP-L-glycero-D-manno-heptose + KDO(2)-lipid (A) => ADP + H+ + heptosyl-kdo2-lipidA | cytoplasm | 2.4.1.- | HK30_RS08485 | -
heptosyltransferase II (LPS core synthesis) | ADP-L-glycero-D-manno-heptose + heptosyl-kdo2-lipidA => ADP + H+ + heptosyl-heptosyl-kdo2-lipidA | cytoplasm | 2.4.1.- | HK30_RS08480 | -
LPS heptose kinase I (LPS core synthesis) | ATP + heptosyl-heptosyl-kdo2-lipidA => ADP + H+ + phospho-heptosyl-heptosyl-kdo2-lipidA | cytoplasm | 2.7.1.166 | - | -
heptosyltransferase III (LPS core synthesis) | ADP-L-glycero-D-manno-heptose + phospho-heptosyl-heptosyl-kdo2-lipidA => ADP + H+ + heptosyl-phospho-heptosyl-heptosyl-kdo2-lipidA | cytoplasm | 2.4.1.- | HK30_RS08510 | -
LPS heptose kinase II (LPS core synthesis) | ATP + heptosyl-phospho-heptosyl-heptosyl-kdo2-lipidA => ADP + H+ + phospho-heptosyl-phospho-heptosyl-heptosyl-kdo2-lipidA | cytoplasm | 2.7.1.167 | - | -
3-deoxy-D-manno-octulosonic acid transferase III (LPS core biosynthesis) | CMP-3-deoxy-D-manno-octulosonate + phospho-heptosyl-phospho-heptosyl-heptosyl-kdo2-lipidA => CMP + H+ + kdo-phospho-heptosyl-phospho-heptosyl-heptosyl-kdo2-lipidA | cytoplasm | 2.4.99.12 | HK30_RS08490 | -
rhamnosyltransferase I (LPS core biosynthesis) | dTDP-L-rhamnose + kdo-phospho-heptosyl-phospho-heptosyl-heptosyl-kdo2-lipidA => dTDP + H+ + inner core oligosaccharide lipid A (E coli) | cytoplasm | 2.4.1.- | - | -
glucosyltransferase I (LPS core synthesis) | inner core oligosaccharide lipid A (E coli) + UDPglucose => glucosyl-inner core oligosaccharide lipid A + H+ + UDP | cytoplasm | 2.4.1.- | HK30_RS08515 | -
galactosyltransferase I (LPS core synthesis) | glucosyl-inner core oligosaccharide lipid A + UDPglucose => galactosyl-glucosyl-inner core oligosaccharide lipid A + H+ + UDP | cytoplasm | 2.4.1.- | - | -
glucosyltransferase II (LPS core synthesis) | galactosyl-glucosyl-inner core oligosaccharide lipid A + UDPglucose => glucosyl-galactosyl-glucosyl-inner core oligosaccharide lipid A + H+ + UDP | cytoplasm | 2.4.1.- | - | -
glucosyltransferase III (LPS core synthesis) | glucosyl-galactosyl-glucosyl-inner core oligosaccharide lipid A + UDPglucose => glucosyl-glucosyl-galactosyl-glucosyl-inner core oligosaccharide lipid A + H+ + UDP | cytoplasm | 2.4.1.- | - | -
heptosyltransferase IV (LPS core synthesis) | ADP-L-glycero-D-manno-heptose + glucosyl-glucosyl-galactosyl-glucosyl-inner core oligosaccharide lipid A => ADP + core oligosaccharide lipid A + H+ | cytoplasm | 2.4.1.56 | - | -
3-deoxy-D-manno-octulosonic acid transferase | CMP-3-deoxy-D-manno-octulosonate + 2,3,23-Tetrakis(beta-hydroxymyristoyl)-D-glucosaminyl-1,6-beta-D-glucosamine 1,4-bisphosphate => CMP + H+ + KDO-lipid IV(A) | cytoplasm | 2.4.99.12 | - | -
sedoheptulose 7-phosphate isomerase (reversible) | Sedoheptulose 7-phosphate <=> D-Glycero-D-manno-heptose 7-phosphate | cytoplasm | 5.3.1.- | - | -
D-glycero-D-manno-heptose 7-phosphate kinase | ATP + D-Glycero-D-manno-heptose 7-phosphate => ADP + D-Glycero-D-manno-heptose 1,7-bisphosphate + H+ | cytoplasm | 2.7.1.167, 2.7.7.70 | - | -
D-glycero-D-manno-heptose 1,7-bisphosphate phosphatase | D-Glycero-D-manno-heptose 1,7-bisphosphate + H2O => D-Glycero-D-manno-heptose 1-phosphate + phosphate | cytoplasm | 3.1.3.82, 3.1.3.83 | HK30_RS09460 or WP_002911505.1 | -
D-glycero-D-manno-hepose 1-phosphate adenyltransferase | ATP + D-Glycero-D-manno-heptose 1-phosphate + H+ => ADP-D-glycero-D-manno-heptose + Diphosphate | cytoplasm | 2.7.1.167, 2.7.7.70 | - | -
ADP-D-glycero-D-manno-heptose epimerase | ADP-D-glycero-D-manno-heptose => ADP-L-glycero-D-manno-heptose | cytoplasm | 5.1.3.20 | HK30_RS08475 | -
dTDP-4-dehydrorhamnose reductase, reversible | dTDP-4-dehydro-6-deoxy-L-mannose(2-) + H+ + NADPH <=> dTDP-L-rhamnose + NADP+ | cytoplasm | 1.1.1.133 | - | -
UDP-3-O-acetylglucosamine deacetylase | H2O + UDP-3-O-(3-hydroxytetradecanoyl)-N-acetylglucosamine => Acetate + UDP-3-O-(3-hydroxytetradecanoyl)-D-glucosamine | cytoplasm | 3.5.1.108 | HK30_RS0126740 or WP_002888632.1 | -
UDP-3-O-(3-hydroxymyristoyl)glucosamine acyltransferase | (R)-3-Hydroxytetradecanoyl-[acyl-carrier protein] + UDP-3-O-(3-hydroxytetradecanoyl)-D-glucosamine => acyl carrier protein + H+ + UDP-2,3-bis(3-hydroxytetradecanoyl)glucosamine | cytoplasm | 2.3.1.191 | HK30_RS21980 | -
Lipid A disaccaride synthase | 2,3-Bis(3-hydroxytetradecanoyl)-beta-D-glucosaminyl 1-phosphate + UDP-2,3-bis(3-hydroxytetradecanoyl)glucosamine => H+ + Lipid A Disaccharide + UDP | cytoplasm | 2.4.1.182 | WP_002889374.1 or HK30_RS21995 | -
Tetraacyldisaccharide 4kinase | ATP + Lipid A Disaccharide => ADP + H+ + 2,3,23-Tetrakis(beta-hydroxymyristoyl)-D-glucosaminyl-1,6-beta-D-glucosamine 1,4-bisphosphate | cytoplasm | 2.7.1.130 | HK30_RS00105 or WP_002898174.1 | -
UDP-sugar hydrolase | H2O + UDP-2,3-bis(3-hydroxytetradecanoyl)glucosamine => 2 H+ + 2,3-Bis(3-hydroxytetradecanoyl)-beta-D-glucosaminyl 1-phosphate + UMP | cytoplasm | 3.6.1.45 | HK30_RS04740 or WP_004151320.1 | -

Genes: HK30_RS08475, WP_002892400.1, WP_004150825.1, HK30_RS01555, HK30_RS02035, HK30_RS21355, HK30_RS13235, WP_002911442.1, HK30_RS08515, HK30_RS09460, WP_002911505.1, HK30_RS08485, HK30_RS08480, HK30_RS08510, WP_002898180.1, HK30_RS00120, HK30_RS21960, WP_002889318.1, HK30_RS20930, WP_002918405.1, HK30_RS10280, WP_002889374.1, HK30_RS21995, HK30_RS08490, HK30_RS00105, WP_002898174.1, HK30_RS21980, HK30_RS0126740, WP_002888632.1, HK30_RS04740, WP_004151320.1

Subsystem: Lipopolysaccharide biosynthesis